Genome-scale model of Yarrowia lipolytica W29 (yhong075-sketch/iyali26_gem): Transport, vacuole
Organism: Yarrowia lipolytica
29 reactions and 17 genes.

- glutathione [cytoplasm] → glutathione [vacuole]. glutathione transport (EC 7.4.2.10), encoded by COBRAProtein774 or YALI1_D31719g or YALI1_A20558g or YALI1_A17289g or YALI1_C25190g or COBRAProtein773 or YALI1_F39426g or COBRAProtein601 or YALI1_F15961g. Closed in the default model.
- glycogen [cytoplasm] → glycogen [vacuole]. glycogen vacuolar 'transport' via autophagy, no gene assigned. Closed in the default model.
- D-glucose [cytoplasm] → D-glucose [vacuole]. glucose transport, vacuolar, no gene assigned. Closed in the default model.
- phosphate [cytoplasm] → phosphate [vacuole]. phosphate transport, no gene assigned. Closed in the default model.
- trehalose [cytoplasm] → trehalose [vacuole]. trehalose vacuolar transport, no gene assigned. Closed in the default model.
- H2O [cytoplasm] → H2O [vacuole]. water diffusion, no gene assigned. Closed in the default model.
- Ala-Gly [cytoplasm] ⇌ Ala-Gly [vacuole]. Ala-Gly transport via proton antiport, no gene assigned.
- L-alanine [cytoplasm] ⇌ L-alanine [vacuole]. L-alanine transport (vacuole), no gene assigned.
- L-asparagine [cytoplasm] + H+_p+1 [vacuole] → H+_p+1 [cytoplasm] + L-asparagine [vacuole]. L-asparagine transport, encoded by YALI1_F37658g. Closed in the default model.
- H+_p+1 [vacuole] + L-asparagine [vacuole] → H+_p+1 [cytoplasm] + L-asparagine [cytoplasm]. L-aspartate transport, encoded by COBRAProtein791. Closed in the default model.
- spermidine [cytoplasm] + H+_p+1 [vacuole] + 2 H+_p+1 [cytoplasm] → spermidine [vacuole]. spermidine transport, encoded by YALI1_A15624g or YALI1_F10342g. Closed in the default model.
- H+_p+1 [cytoplasm] → H+_p+1 [vacuole]. H+ diffusion, no gene assigned. Closed in the default model.
- H+_p+1 [vacuole] + L-aspartate [vacuole] → H+_p+1 [cytoplasm] + L-aspartate [cytoplasm]. L-aspartate transport, encoded by YALI1_D14670g. Closed in the default model.
- H+_p+1 [cytoplasm] + Gly-Asp [cytoplasm] ⇌ H+_p+1 [vacuole] + Gly-Asp [vacuole]. Gly-Asp transport via proton antiport, no gene assigned.
- H+_p+1 [vacuole] + L-glutamate [vacuole] → H+_p+1 [cytoplasm] + L-glutamate [cytoplasm]. L-glutamate transport, encoded by YALI1_D14670g. Closed in the default model.
- H+_p+1 [cytoplasm] + Gly_Glu [cytoplasm] ⇌ H+_p+1 [vacuole] + Gly_Glu [vacuole]. Gly-glu transport via proton antiport, no gene assigned.
- L-glutamine [cytoplasm] + H+_p+1 [vacuole] → H+_p+1 [cytoplasm] + L-glutamine [vacuole]. L-glutamine transport, encoded by YALI1_F37658g. Closed in the default model.
- H+_p+1 [vacuole] + L-glutamine [vacuole] → H+_p+1 [cytoplasm] + L-glutamine [cytoplasm]. L-glutamine transport, encoded by COBRAProtein791. Closed in the default model.
- H+_p+1 [cytoplasm] + L-glycine [cytoplasm] ⇌ H+_p+1 [vacuole] + L-glycine [vacuole]. Glycine transport (vacuole), no gene assigned.
- L-isoleucine [cytoplasm] + H+_p+1 [vacuole] → H+_p+1 [cytoplasm] + L-isoleucine [vacuole]. L-isoleucine transport, encoded by YALI1_F37658g.
- H+_p+1 [vacuole] + L-isoleucine [vacuole] → H+_p+1 [cytoplasm] + L-isoleucine [cytoplasm]. L-isoleucine transport, encoded by COBRAProtein795 or COBRAProtein791. Closed in the default model.
- H+_p+1 [cytoplasm] + L-proline [cytoplasm] ⇌ H+_p+1 [vacuole] + L-proline [vacuole]. proline transport (vacuole), no gene assigned.
- L-leucine [cytoplasm] + H+_p+1 [vacuole] → H+_p+1 [cytoplasm] + L-leucine [vacuole]. L-leucine transport, vacuoluar, encoded by YALI1_F37658g. Closed in the default model.
- H+_p+1 [vacuole] + L-leucine [vacuole] → H+_p+1 [cytoplasm] + L-leucine [cytoplasm]. L-leucine transport, vacuoluar, encoded by COBRAProtein791 or COBRAProtein795. Closed in the default model.
- L-tyrosine [cytoplasm] + H+_p+1 [vacuole] → H+_p+1 [cytoplasm] + L-tyrosine [vacuole]. L-tyrosine transport, encoded by YALI1_E21478g or YALI1_F37658g. Closed in the default model.
- H+_p+1 [vacuole] + L-tyrosine [vacuole] → H+_p+1 [cytoplasm] + L-tyrosine [cytoplasm]. L-tyrosine transport, encoded by COBRAProtein791 or COBRAProtein795. Closed in the default model.
- putrescine [cytoplasm] + H+_p+1 [vacuole] → H+_p+1 [cytoplasm] + putrescine [vacuole]. putrescine transport, encoded by YALI1_A15624g or YALI1_F10342g. Closed in the default model.
- spermine [cytoplasm] + H+_p+1 [vacuole] → H+_p+1 [cytoplasm] + spermine [vacuole]. spermine transport, encoded by YALI1_B27564g or YALI1_A15624g or YALI1_F10342g. Closed in the default model.
- H2O + Gly_Glu → L-glutamate + L-glycine in the vacuole. cytosol nonspecific dipeptidase, no gene assigned.

Genes: COBRAProtein774, YALI1_D31719g, YALI1_A20558g, YALI1_A17289g, YALI1_C25190g, COBRAProtein773, YALI1_F39426g, COBRAProtein601, YALI1_F15961g, YALI1_F37658g, COBRAProtein791, YALI1_D14670g, COBRAProtein795, YALI1_E21478g, YALI1_A15624g, YALI1_F10342g, YALI1_B27564g